One subsystem of Path2Models BMID000000140707, a genome-scale metabolic model of Pyrococcus yayanosii (strain CH1 / JCM 16557): 11 reactions and 7 genes.
The model assigns no subsystems; reactions are grouped by the KEGG pathway of their KEGG reaction, so a group may be only a fragment of its pathway. Arrows are two-way because the pipeline did not curate directions.

- H(+) + CDP + flavin mononucleotide <-> riboflavin + CTP(3-) in the intracellular. CTP:riboflavin 5'-phosphotransferase (EC 2.7.1.161), encoded by PYCH_RS04995 [PYCH_10250] or MetaCyc_GHZ0_1045_MONOMER.
- H(+) + flavin mononucleotide + ADP <-> riboflavin + ATP in the intracellular. ATP:riboflavin 5'-phosphotransferase (EC 2.7.1.26), encoded by PYCH_RS04995 [PYCH_10250].
- H(+) + riboflavin + 5-amino-6-(D-ribitylamino)uracil <-> H(+) + 2 6,7-dimethyl-8-(1-D-ribityl)lumazine in the intracellular. 6,7-Dimethyl-8-(1-D-ribityl)lumazine:6,7-dimethyl-8-(1-D-ribityl)lumazine 2,3-butanediyltransferase (EC 2.5.1.9), no gene assigned.
- H(+) + 6,7-dimethyl-8-(1-D-ribityl)lumazine + 2 H2O + phosphate <-> H(+) + 1-deoxy-L-glycero-tetrulose 4-phosphate + 5-amino-6-(D-ribitylamino)uracil in the intracellular. 5-amino-6-(D-ribitylamino)uracil butanedionetransferase (EC 2.5.1.78, 2.5.1.9), no gene assigned.
- 5-amino-6-(D-ribitylamino)uracil + phosphate <-> 5-amino-6-(5-phospho-D-ribitylamino)uracil + H2O in the intracellular. R07280 (EC 3.1.3.-), no gene assigned.
- H(+) + 1-deoxy-L-glycero-tetrulose 4-phosphate + formate <-> D-ribulose 5-phosphate(2-) in the intracellular. D-ribulose 5-phosphate formate-lyase (L-3,4-dihydroxybutan-2-one 4-phosphate-forming) (EC 4.1.99.12), no gene assigned.
- H(+) + ATP + flavin mononucleotide <-> diphosphate(3-) + FAD in the intracellular. ATP:FMN adenylyltransferase (EC 2.7.7.2), encoded by PYCH_RS01400 [PYCH_02940] or MetaCyc_GHZ0_297_MONOMER.
- 3 H2O + GTP <-> 2 H(+) + diphosphate(3-) + formate + 2,5-diamino-4-hydroxy-6-(5-phosphonatoribosylamino)pyrimidine(3-) in the intracellular. GTP 7,8-8,9-dihydrolase (diphosphate-forming) (EC 3.5.4.25), encoded by MetaCyc_GHZ0_129_MONOMER.
- H2O + 2-amino-5-formylamino-6-(1-D-ribosylamino)pyrimidin-4(3H)-one 5'-phosphate <-> H(+) + formate + 2,5-diamino-4-hydroxy-6-(5-phosphonatoribosylamino)pyrimidine(3-) in the intracellular. 2-amino-5-formylamino-6-(5-phospho-D-ribosylamino)pyrimidin-4(3H)-one amidohydrolase (EC 3.5.1.102), no gene assigned.
- 3 H2O + GTP <-> 2 H(+) + 2-amino-5-formylamino-6-(1-D-ribosylamino)pyrimidin-4(3H)-one 5'-phosphate + 2 phosphate in the intracellular. GTP 8,9-hydrolase (phosphate-forming) (EC 3.5.4.29), encoded by MetaCyc_GHZ0_129_MONOMER.
- 2 H(+) + flavin mononucleotide + NADPH <-> FMNH2 + NADP(+) in the intracellular. FMNH2:NADP+ oxidoreductase (EC 1.5.1.-, 1.5.1.29, 1.5.1.38, 1.5.1.39), encoded by MetaCyc_GHZ0_936_MONOMER or MetaCyc_GHZ0_1425_MONOMER.

Genes: PYCH_RS04995, MetaCyc_GHZ0_1045_MONOMER, PYCH_RS01400, MetaCyc_GHZ0_297_MONOMER, MetaCyc_GHZ0_129_MONOMER, MetaCyc_GHZ0_936_MONOMER, MetaCyc_GHZ0_1425_MONOMER

Subsystem: Riboflavin metabolism